One subsystem of TBepi2973_SEED_model (celawson87/reverseEcology), a genome-scale metabolic model of an organism or community that the file does not name: 7 reactions and 6 genes.
The model file names no subsystems; reactions are grouped by the subsystem or pathway that their identifiers have in BiGG, VMH, KEGG or MetaCyc, so a group may be only a fragment of its pathway.

- ATP + PAN <-> 4-phosphopantothenate + ADP in the cytosol_0. ATP:pantothenate 4'-phosphotransferase (EC 2.7.1.33), encoded by TBepi2973_CDS_1914.
- apo-ACP + CoA <-> ACP + Adenosine 3-5-bisphosphate in the cytosol_0. CoA:apo-[acyl-carrier-protein] pantetheinephosphotransferase (EC 2.7.8.7), encoded by TBepi2973_CDS_1426.
- H+ + ALCTT + NADPH <-> NADP + 2,3-Dihydroxy-isovalerate in the cytosol_0. 2,3-Dihydroxy-3-methylbutanoate:NADP+ oxidoreductase (isomerizing) (EC 1.1.1.86), encoded by TBepi2973_CDS_1374.
- 3-Methyl-2-oxobutanoate + H2O + 5-10-Methylenetetrahydrofolate <-> 2-Dehydropantoate + Tetrahydrofolate in the cytosol_0. 5,10-Methylenetetrahydrofolate:3-methyl-2-oxobutanoate (EC 2.1.2.11), encoded by TBepi2973_CDS_2053.
- NADP + Pantoate <-> H+ + 2-Dehydropantoate + NADPH in the cytosol_0. Pantoate NADP 2 oxidoreductase (EC 1.1.1.169), encoded by TBepi2973_CDS_1374.
- ATP + Phosphopantetheine <-> Dephospho-CoA + PPi in the cytosol_0. ATP:pantetheine-4'-phosphate adenylyltransferase (EC 2.7.7.3), encoded by TBepi2973_CDS_1866.
- Dephospho-CoA + ATP -> CoA + ADP in the cytosol_0. ATP:dephospho-CoA 3'-phosphotransferase (EC 2.7.1.24), encoded by TBepi2973_CDS_2017.

Genes: TBepi2973_CDS_2017, TBepi2973_CDS_1914, TBepi2973_CDS_1426, TBepi2973_CDS_1374, TBepi2973_CDS_2053, TBepi2973_CDS_1866

Subsystem: Pantothenate and CoA biosynthesis